Bile acid metabolism in Enterococcus faecium HF50105
Subsystem of AGORA2 Enterococcus faecium HF50105, a genome-scale metabolic model of Enterococcus faecium HF50105, version 2.01. It holds 4 reactions and 2 genes.

- glycochenodeoxycholate + H2O => chenodeoxycholate + Glycine + H+ in the extracellular space. Glycochenodeoxycholate hydrolysis by bile salt hydrolase (EC 3.5.1.24), encoded by 1157481.3.1794.peg or 1157481.3.817.peg.
- glycocholate + H2O => Cholate + Glycine + H+ in the extracellular space. Glycocholate hydrolysis by bile salt hydrolase (EC 3.5.1.24), encoded by 1157481.3.1794.peg or 1157481.3.817.peg.
- H2O + taurochenodeoxycholate => chenodeoxycholate + H+ + Taurine in the extracellular space. Taurochenodeoxycholate hydrolysis by bile salt hydrolase (EC 3.5.1.24, EC 3.5.1.74), encoded by 1157481.3.1794.peg or 1157481.3.817.peg.
- H2O + taurocholate => Cholate + H+ + Taurine in the extracellular space. Taurocholate hydrolysis by bile salt hydrolase (EC 3.5.1.24), encoded by 1157481.3.1794.peg or 1157481.3.817.peg.